Cardiolipin Biosynthesis CL(8:0/12:0/12:0/24:0) (SMP0667972)

Organism: Rattus norvegicus
Category: Metabolite Pathway / Metabolic
Propagated by homology from SMP0226999

Description
Cardiolipin (CL) is an important component of the inner mitochondrial membrane where it constitutes about 20% of the total lipid composition. It is essential for the optimal function of numerous enzymes that are involved in mitochondrial energy metabolism (Wikipedia). Cardiolipin biosynthesis occurs mainly in the mitochondria, but there also exists an alternative synthesis route for CDP-diacylglycerol that takes place in the endoplasmic reticulum. This second route may supplement this pathway. All membrane-localized enzymes are coloured dark green in the image. First, dihydroxyacetone phosphate (or glycerone phosphate) from glycolysis is used by the cytosolic enzyme glycerol-3-phosphate dehydrogenase [NAD(+)] to synthesize sn-glycerol 3-phosphate. Second, the mitochondrial outer membrane enzyme glycerol-3-phosphate acyltransferase esterifies an acyl-group to the sn-1 position of sn-glycerol 3-phosphate to form 1-acyl-sn-glycerol 3-phosphate (lysophosphatidic acid or LPA). Third, the enzyme 1-acyl-sn-glycerol-3-phosphate acyltransferase converts LPA into phosphatidic acid (PA or 1,2-diacyl-sn-glycerol 3-phosphate) by esterifying an acyl-group to the sn-2 position of the glycerol backbone. PA is then transferred to the inner mitochondrial membrane to continue cardiolipin synthesis. Fourth, magnesium-dependent phosphatidate cytidylyltransferase catalyzes the conversion of PA into CDP-diacylglycerol. Fifth, CDP-diacylglycerol--glycerol-3-phosphate 3-phosphatidyltransferase synthesizes phosphatidylglycerophosphate (PGP). Sixth, phosphatidylglycerophosphatase and protein-tyrosine phosphatase dephosphorylates PGP to form phosphatidylglycerol (PG). Last, cardiolipin synthase catalyzes the synthesis of cardiolipin by transferring a phosphatidyl group from a second CDP-diacylglycerol to PG. It requires a divalent metal cation cofactor.

References
PMID 15057822, PMID 22673903, PMID 15489334, PMID 15632090